One subsystem of Path2Models BMID000000140359, a genome-scale metabolic model of Clostridium botulinum (strain Hall / ATCC 3502 / NCTC 13319 / Type A): 15 reactions and 25 genes.
The model assigns no subsystems; reactions are grouped by the KEGG pathway of their KEGG reaction, so a group may be only a fragment of its pathway. Arrows are two-way because the pipeline did not curate directions.

1. UDP-N-acetylmuramoyl-L-alanyl-D-glutamyl-meso-2,6-diaminoheptanedioate:D-alanyl-D-alanine ligase(ADP-forming), EC 6.3.2.10, 6.3.2.15
   H(+) + UDP-N-acetylmuramoyl-L-alanyl-D-glutamyl-6-carboxy-L-lysyl-D-alanyl-D-alanine + ADP + phosphate ⇌ UDP-N-acetylmuramoyl-L-alanyl-D-gamma-glutamyl-meso-2,6-diaminoheptanedioate(4-) + ATP + D-alanyl-D-alanine  (intracellular)
   Genes: CLC_1495 or MetaCyc_GIWX_1464_MONOMER

2. D-alanine:D-alanine ligase (ADP-forming), EC 6.3.2.4
   H(+) + D-alanyl-D-alanine + ADP + phosphate ⇌ 2 D-alanine zwitterion + ATP  (intracellular)
   Genes: CLC_0526 or MetaCyc_GIWX_497_MONOMER

3. UDP-N-acetylmuramoyl-L-alanyl-D-glutamyl-L-lysine:alanyl-D-alanine ligase (ADP-forming), EC 6.3.2.10
   H(+) + ADP + UDP-N-acetyl-alpha-D-muramoyl-L-alanyl-gamma-D-glutamyl-L-lysyl-D-alanyl-D-alanine + phosphate ⇌ ATP + D-alanyl-D-alanine + UDP-N-acetylmuramoyl-L-alanyl-D-gamma-glutamyl-L-lysine(3-)  (intracellular)
   Genes: CLC_1495

4. UDP-N-acetylmuramoyl-L-alanyl-D-glutamate:L-lysine gamma-ligase (ADP-forming), EC 6.3.2.7
   H(+) + ADP + UDP-N-acetylmuramoyl-L-alanyl-D-gamma-glutamyl-L-lysine(3-) + phosphate ⇌ ATP + L-lysinium(1+) + UDP-N-acetylmuramoyl-L-alanyl-D-glutamate(4-)  (intracellular)
   Genes: MetaCyc_GIWX_1463_MONOMER

5. UDP-N-acetylmuramoyl-L-alanyl-D-glutamate:(L)-meso-2,6-diaminoheptanedioate gamma-ligase (ADP-forming), EC 6.3.2.13
   H(+) + UDP-N-acetylmuramoyl-L-alanyl-D-gamma-glutamyl-meso-2,6-diaminoheptanedioate(4-) + ADP + phosphate ⇌ ATP + meso-2,6-diaminopimelic acid dizwitterion + UDP-N-acetylmuramoyl-L-alanyl-D-glutamate(4-)  (intracellular)
   Genes: CLC_1494 or MetaCyc_GIWX_1463_MONOMER

6. UDP-N-acetylmuramoyl-L-alanine:D-glutamate ligase(ADP-forming), EC 6.3.2.9
   H(+) + ADP + phosphate + UDP-N-acetylmuramoyl-L-alanyl-D-glutamate(4-) ⇌ UDP-N-acetylmuramoyl-L-alaninate(3-) + ATP + D-glutamate  (intracellular)
   Genes: CLC_3480 or MetaCyc_GIWX_3421_MONOMER

7. UDP-N-acetylmuramate:L-alanine ligase (ADP-forming), EC 6.3.2.8
   H(+) + UDP-N-acetylmuramoyl-L-alaninate(3-) + ADP + phosphate ⇌ ATP + L-alanine zwitterion + UDP-N-acetyl-alpha-D-muramate  (intracellular)
   Genes: CLC_3526 or MetaCyc_GIWX_3460_MONOMER

8. UDP-N-acetylmuramate:NADP+ oxidoreductase, EC 1.1.1.158
   H(+) + NADH(2-) + UDP-N-acetyl-3-O-(1-carboxylatovinyl)-alpha-D-glucosamine ⇌ UDP-N-acetyl-alpha-D-muramate + NAD(+)  (intracellular)
   Genes: CLC_3321

9. UDP-N-acetylmuramate:NADP+ oxidoreductase, EC 1.1.1.158
   H(+) + UDP-N-acetyl-3-O-(1-carboxylatovinyl)-alpha-D-glucosamine + NADPH ⇌ NADP(+) + UDP-N-acetyl-alpha-D-muramate  (intracellular)
   Genes: CLC_3321 or MetaCyc_GIWX_3268_MONOMER

10. undecaprenyl-diphosphate phosphohydrolase, EC 3.6.1.27
   H2O + Undecaprenyl diphosphate ⇌ H(+) + ditrans,octacis-undecaprenyl phosphate + phosphate  (intracellular)
   Genes: CLC_0378 or CLC_0470 or MetaCyc_GIWX_353_MONOMER or MetaCyc_GIWX_445_MONOMER

11. UDPMurAc(oyl-L-Ala-D-gamma-Glu-L-Lys-D-Ala-D-Ala):undecaprenyl-phosphate phospho-N-acetylmuramoyl-pentapeptide-transferase, EC 2.7.8.13
   undecaprenyldiphosphonato-N-acetylmuramoyl-L-alanyl-D-gamma-glutamyl-L-lysyl-D-alanyl-D-alanine + UMP(2-) ⇌ UDP-N-acetyl-alpha-D-muramoyl-L-alanyl-gamma-D-glutamyl-L-lysyl-D-alanyl-D-alanine + ditrans,octacis-undecaprenyl phosphate  (intracellular)
   Genes: CLC_1496

12. UDP-N-acetylmuramoyl-L-alanyl-gamma-D-glutamyl-meso-2,6-diaminopimeloyl-D-alanyl-D-alanine:undecaprenyl-phosphate phospho-N-acetylmuramoyl-pentapeptide-transferase, EC 2.7.8.13
   UDP-N-acetylmuramoyl-L-alanyl-D-glutamyl-6-carboxy-L-lysyl-D-alanyl-D-alanine + ditrans,octacis-undecaprenyl phosphate ⇌ N-acetylmuramoyl-L-alanyl-D-glutamyl-meso-2,6-diaminopimelyl-D-alanyl-D-alanine-diphosphoundecaprenol + UMP(2-)  (intracellular)
   Genes: CLC_1496 or MetaCyc_GIWX_907_MONOMER or MetaCyc_GIWX_1465_MONOMER

13. UDP-N-acetyl-D-glucosamine:undecaprenyl-diphospho-N-acetylmuramoyl-L-alanyl-gamma-D-glutamyl-meso-2,6-diaminopimeloyl-D-alanyl-D-alanine 4-beta-N-acetylglucosaminlytransferase, EC 2.4.1.227
   H(+) + N-acetylmuramoyl-L-alanyl-D-glutamyl-meso-2,6-diaminopimelyl-D-alanyl-D-alanine-diphosphoundecaprenyl-N-acetylglucosamine + UDP ⇌ N-acetylmuramoyl-L-alanyl-D-glutamyl-meso-2,6-diaminopimelyl-D-alanyl-D-alanine-diphosphoundecaprenol + UDP-N-acetyl-alpha-D-glucosamine(2-)  (intracellular)
   Genes: CLC_2635 or MetaCyc_GIWX_2599_MONOMER

14. Phosphoenolpyruvate:UDP-N-acetyl-D-glucosamine 1-carboxyvinyl-transferase, EC 2.5.1.7
   UDP-N-acetyl-alpha-D-glucosamine(2-) + phosphoenolpyruvate ⇌ UDP-N-acetyl-3-O-(1-carboxylatovinyl)-alpha-D-glucosamine + phosphate  (intracellular)
   Genes: CLC_0207 or CLC_3545 or MetaCyc_GIWX_187_MONOMER or MetaCyc_GIWX_3478_MONOMER

15. UDP-N-acetyl-D-glucosamine:N-acetyl-alpha-D-muramyl(oyl-L-Ala-gamma-D-Glu-L-Lys-D-Ala-D-Ala)-diphosphoundecaprenol 4-beta-N-acetylglucosaminlytransferase, EC 2.4.1.227
   H(+) + undecaprenyldiphosphonato-N-acetyl-(N-acetylglucosaminyl)muramoyl-L-alanyl-gamma-D-glutamyl-L-lysyl-D-alanyl-D-alanine + UDP ⇌ undecaprenyldiphosphonato-N-acetylmuramoyl-L-alanyl-D-gamma-glutamyl-L-lysyl-D-alanyl-D-alanine + UDP-N-acetyl-alpha-D-glucosamine(2-)  (intracellular)
   Genes: CLC_2635 or MetaCyc_GIWX_2599_MONOMER

Subsystem: Peptidoglycan biosynthesis